One subsystem of Gallimonas_sp944367465_corn_gapFilled_adapted (ParkinsonLab/Chicken_microbiome), a genome-scale metabolic model of an organism or community that the file does not name: 3 reactions and 21 genes.

1. ATP phosphohydrolase (protein-secreting), EC 7.6.2.2, 3.6.3.44
   H2O + ATP → H+ + ADP + Phosphate  (cytosol)
   Genes: (k141_1010_12478_14046 or k141_1061_3496_1793 or k141_153_4123_2405 or k141_157_2414_993 or k141_434_6248_7729 or k141_500_3073_1490 or k141_700_5270_3534 or k141_700_3522_1738 or k141_958_3_1418) and (k141_1061_1710_4 or k141_958_1580_3436) and (k141_160_860_108 or k141_971_810_1964) and k141_514_1355_4153 and (k141_700_64_942 or k141_968_3353_1974) and k141_968_5127_4279 and k141_968_4255_3380
   KEGG R00086; MetaNetX MNXR96131

2. phosphate-transporting ATPase, EC 7.3.2.1, 3.6.3.27
   H2O [cytosol] + ATP [cytosol] + Phosphate [extracellular space] → H+ [cytosol] + ADP [cytosol] + 2 Phosphate [cytosol]
   Genes: ((k141_1061_1710_4 or k141_1061_3496_1793 or k141_153_4018_2405 or k141_500_3073_1490 or k141_700_5270_3534 or k141_700_3492_1744 or k141_958_3_1418 or k141_958_1580_3436) and k141_160_860_108) or k141_971_810_1964
   MetaNetX MNXR102870

3. ATP phosphohydrolase (ferric-ion-transporting), EC 3.6.3.30, 7.2.2.e
   H2O [cytosol] + ATP [cytosol] + fe3 [extracellular space] → H+ [cytosol] + ADP [cytosol] + Phosphate [cytosol] + fe3 [cytosol]
   Genes: k141_1010_12478_14046 or k141_434_6248_7729 or k141_971_810_1964 or k141_259_140_2293
   MetaNetX MNXR99525

Genes: k141_1010_12478_14046, k141_1061_3496_1793, k141_153_4123_2405, k141_157_2414_993, k141_434_6248_7729, k141_500_3073_1490, k141_700_5270_3534, k141_700_3522_1738, k141_958_3_1418, k141_1061_1710_4, k141_958_1580_3436, k141_160_860_108, k141_971_810_1964, k141_514_1355_4153, k141_700_64_942, k141_968_3353_1974, k141_968_5127_4279, k141_968_4255_3380, k141_153_4018_2405, k141_700_3492_1744, k141_259_140_2293

Subsystem: arsenate detoxification I